A KEGG organism pathway
Organism: Bradyrhizobium diazoefficiens USDA 110 (Prokaryotes > Bacteria > Alphaproteobacteria > Bradyrhizobium)
Genes are placed on KEGG's reference pathway by orthology. The organism may not use every step.

Reaction sequence 1 (genes listed for only part of it):
(1) Catechol => cis,cis-Muconate. Catechol + Oxygen <=> cis,cis-Muconate (R00817, EC 1.13.11.1). Catalysed by catechol 1,2-dioxygenase: blr0926.
(2) cis,cis-Muconate <=> (S)-5-Oxo-2,5-dihydrofuran-2-acetate (R06989, EC 5.5.1.1). Catalysed by muconate cycloisomerase: blr8121.
(3) (S)-5-Oxo-2,5-dihydrofuran-2-acetate => 2-Oxo-2,3-dihydrofuran-5-acetate. Reaction R06990. No gene is listed for this step.
(4) 2-Oxo-2,3-dihydrofuran-5-acetate => 3-Oxoadipate. 2-Oxo-2,3-dihydrofuran-5-acetate + H2O <=> 3-Oxoadipate (R02991, EC 3.1.1.24). Catalysed by 3-oxoadipate enol-lactonase: pcaD (blr5668).

Further reactions:
Catechol => 2-Hydroxymuconate semialdehyde. Catechol + Oxygen <=> 2-Hydroxymuconate semialdehyde (R00816, EC 1.13.11.2). Catalysed by catechol 2,3-dioxygenase: bll1019, bll7273.
2-Hydroxymuconate <=> gamma-Oxalocrotonate (R03966, EC 5.3.2.6). Catalysed by 4-oxalocrotonate tautomerase: bll5259, bsl4019, bsl4953, bsl7456, bsr5938.
4-Methylcatechol => 2-Hydroxy-5-methyl-cis,cis-muconic semialdehyde. 4-Methylcatechol + Oxygen <=> 2-Hydroxy-5-methyl-cis,cis-muconic semialdehyde (R05295, EC 1.13.11.2). Catalysed by catechol 2,3-dioxygenase: bll1019, bll7273.
2-Hydroxy-5-methyl-cis,cis-muconate <=> 2-Oxo-5-methyl-cis-muconate (R05389, EC 5.3.2.6). Catalysed by 4-oxalocrotonate tautomerase: bll5259, bsl4019, bsl4953, bsl7456, bsr5938.
trans-Cinnamate => cis-3-(3-Carboxyethenyl)-3,5-cyclohexadiene-1,2-diol. trans-Cinnamate + Oxygen + NADH + H+ <=> cis-3-(3-Carboxyethenyl)-3,5-cyclohexadiene-1,2-diol + NAD+ (R06783, EC 1.14.12.19). Catalysed by 3-phenylpropionate/trans-cinnamate dioxygenase ferredoxin reductase component: blr2831, blr7998; 3-phenylpropionate/trans-cinnamate dioxygenase ferredoxin component: blr3358.
trans-3-Hydroxycinnamate => trans-2,3-Dihydroxycinnamate. trans-3-Hydroxycinnamate + Oxygen + NADH + H+ <=> trans-2,3-Dihydroxycinnamate + H2O + NAD+ (R06787, EC 1.14.13.127). Catalysed by 3-(3-hydroxy-phenyl)propionate hydroxylase: bll0346, bll2329, blr5284.
p-Tolualdehyde => Toluate. p-Tolualdehyde + NADP+ + H2O <=> Toluate + NADPH + H+ (R05289, EC 1.2.1.28). Catalysed by benzaldehyde dehydrogenase (NAD): vdh (blr6417).
2-Methylbenzaldehyde => o-Toluate. 2-Methylbenzaldehyde + NADP+ + H2O <=> o-Toluate + NADPH + H+ (R05663, EC 1.2.1.28). Catalysed by benzaldehyde dehydrogenase (NAD): vdh.
3-Methylbenzaldehyde => m-Methylbenzoate. 3-Methylbenzaldehyde + NADP+ + H2O <=> m-Methylbenzoate + NADPH + H+ (R05664, EC 1.2.1.28). Catalysed by benzaldehyde dehydrogenase (NAD): vdh.
2-Hydroxy-5-carboxymethylmuconate semialdehyde => 5-Carboxymethyl-2-hydroxymuconate. 2-Hydroxy-5-carboxymethylmuconate semialdehyde + NAD+ + H2O <=> 5-Carboxymethyl-2-hydroxymuconate + NADH + H+ (R04418, EC 1.2.1.60). Catalysed by 5-carboxymethyl-2-hydroxymuconic-semialdehyde dehydrogenase: attK (bll2968).
5-Carboxymethyl-2-hydroxymuconate <=> 5-Carboxy-2-oxohept-3-enedioate (R04379, EC 5.3.3.10). Catalysed by 5-carboxymethyl-2-hydroxymuconate isomerase: hpcD (bll2969).
Benzaldehyde => Benzoate. Benzaldehyde + NAD+ + H2O <=> Benzoate + NADH + H+ (R01419, EC 1.2.1.28). Catalysed by benzaldehyde dehydrogenase (NAD): vdh.
Phthalate => cis-4,5-Dihydroxycyclohexa-1(6),2-diene-1,2-dicarboxylate. Phthalate + Oxygen + NADH + H+ <=> cis-4,5-Dihydroxycyclohexa-1(6),2-diene-1,2-dicarboxylate + NAD+ (R03630, EC 1.14.12.7). Catalysed by phthalate 4,5-dioxygenase: blr0938.
4-Methylcatechol => 3-Methyl-cis,cis-hexadienedioate. 4-Methylcatechol + Oxygen <=> 3-Methyl-cis,cis-hexadienedioate (R05299, EC 1.13.11.1). Catalysed by catechol 1,2-dioxygenase: blr0926.
3-Methyl-cis,cis-hexadienedioate <=> 3-Methylmuconolactone (R09229, EC 5.5.1.1). Catalysed by muconate cycloisomerase: blr8121.
3,4-Dihydroxybenzoate => 3-Carboxy-cis,cis-muconate. 3,4-Dihydroxybenzoate + Oxygen <=> 3-Carboxy-cis,cis-muconate (R01631, EC 1.13.11.3). Catalysed by protocatechuate 3,4-dioxygenase, alpha subunit: pcaG (blr0928), pcaG (blr2334); protocatechuate 3,4-dioxygenase, beta subunit: pcaH (blr0927), pcaH (blr2333).
3-Carboxy-cis,cis-muconate => 2-Carboxy-2,5-dihydro-5-oxofuran-2-acetate. 2-Carboxy-2,5-dihydro-5-oxofuran-2-acetate <=> 3-Carboxy-cis,cis-muconate (R03307, EC 5.5.1.2). Catalysed by 3-carboxy-cis,cis-muconate cycloisomerase: pcaB (bll7942), pcaB (blr5667).
2-Carboxy-2,5-dihydro-5-oxofuran-2-acetate => 2-Oxo-2,3-dihydrofuran-5-acetate. 2-Carboxy-2,5-dihydro-5-oxofuran-2-acetate <=> 2-Oxo-2,3-dihydrofuran-5-acetate + CO2 (R03470, EC 4.1.1.44). Catalysed by 4-carboxymuconolactone decarboxylase: bll1020, pcaC (bll1385), bll2644, bll4600, pcaC (blr5669), bsl4577.
4-Hydroxybenzoate => 3,4-Dihydroxybenzoate. 4-Hydroxybenzoate + Oxygen + NADPH + H+ <=> 3,4-Dihydroxybenzoate + NADP+ + H2O (R01298, EC 1.14.13.2). Catalysed by p-hydroxybenzoate 3-monooxygenase: pobA (bll7838), pobA (blr2337), pobA (blr6420).
4-Hydroxybenzoate => 4-Hydroxybenzoyl-CoA. ATP + 4-Hydroxybenzoate + CoA <=> AMP + Diphosphate + 4-Hydroxybenzoyl-CoA (R01300, EC 6.2.1.27). Catalysed by 4-hydroxybenzoate-CoA ligase: blr1077.
2,3-Dihydroxytoluene => 2-Hydroxy-6-keto-2,4-heptadienoate. 2,3-Dihydroxytoluene + Oxygen <=> 2-Hydroxy-6-keto-2,4-heptadienoate (R04089, EC 1.13.11.2). Catalysed by catechol 2,3-dioxygenase: bll1019, bll7273.
3-Hydroxybenzaldehyde => 3-Hydroxybenzoate. 3-Hydroxybenzaldehyde + NAD+ + H2O <=> 3-Hydroxybenzoate + NADH + H+ (R07667, EC 1.2.1.28). Catalysed by benzaldehyde dehydrogenase (NAD): vdh.
Phenol => 4-Hydroxybenzoate. 4-Hydroxybenzoate <=> Phenol + CO2 (R01238, EC 4.1.1.61). Catalysed by flavin prenyltransferase: blr3530, blr7630.
Cyclohexanone => epsilon-Caprolactone. Cyclohexanone + Oxygen + NADPH + H+ <=> epsilon-Caprolactone + NADP+ + H2O (R02231, EC 1.14.13.22). Catalysed by cyclohexanone monooxygenase: blr2938, blr6984.
epsilon-Caprolactone => 6-Hydroxyhexanoic acid. epsilon-Caprolactone + H2O <=> 6-Hydroxyhexanoic acid (R03751, EC 3.1.1.17). Catalysed by gluconolactonase: bll2172, bll2817, bll2956, bll3369, bll6697, blr2277, blr6437.
3-Vinylcatechol => 2-Hydroxy-6-oxoocta-2,4,7-trienoate. 3-Vinylcatechol + Oxygen <=> 2-Hydroxy-6-oxoocta-2,4,7-trienoate (R05404, EC 1.13.11.2). Catalysed by catechol 2,3-dioxygenase: bll1019, bll7273.
2,4-Dichlorophenoxyacetate => 2,4-Dichlorophenol. 2,4-Dichlorophenoxyacetate + 2-Oxoglutarate + Oxygen <=> 2,4-Dichlorophenol + Glyoxylate + Succinate + CO2 (R05419, EC 1.14.11.-). Catalysed by 2,4-dichlorophenoxyacetate dioxygenase: tfdA (bll1493).
2-Chloromaleylacetate => 2-Maleylacetate. 2-Chloromaleylacetate + NADH <=> 2-Maleylacetate + NAD+ + Cl- (R05355, EC 1.3.1.32). Catalysed by maleylacetate reductase: bll0995, macA (bll2682).
4-Chlorophenoxyacetate => 4-Chlorophenol. 4-Chlorophenoxyacetate + 2-Oxoglutarate + Oxygen <=> 4-Chlorophenol + Glyoxylate + Succinate + CO2 (R05493, EC 1.14.11.-). Catalysed by 2,4-dichlorophenoxyacetate dioxygenase: tfdA.
3-(3-Hydroxyphenyl)propanoic acid => 3-(2,3-Dihydroxyphenyl)propanoate. 3-(3-Hydroxyphenyl)propanoic acid + Oxygen + NADH + H+ <=> 3-(2,3-Dihydroxyphenyl)propanoate + H2O + NAD+ (R06786, EC 1.14.13.127). Catalysed by 3-(3-hydroxy-phenyl)propionate hydroxylase: bll0346, bll2329, blr5284.
Phenylpropanoate => cis-3-(Carboxy-ethyl)-3,5-cyclo-hexadiene-1,2-diol. Phenylpropanoate + Oxygen + NADH + H+ <=> cis-3-(Carboxy-ethyl)-3,5-cyclo-hexadiene-1,2-diol + NAD+ (R06782, EC 1.14.12.19). Catalysed by 3-phenylpropionate/trans-cinnamate dioxygenase ferredoxin reductase component: blr2831, blr7998; 3-phenylpropionate/trans-cinnamate dioxygenase ferredoxin component: blr3358.
1-Hydroxymethylnaphthalene => 1-Naphthaldehyde. 1-Hydroxymethylnaphthalene + NAD+ <=> 1-Naphthaldehyde + NADH + H+ (R06917, EC 1.1.1.1). Catalysed by alcohol dehydrogenase: bll4101, blr2780; S-(hydroxymethyl)glutathione dehydrogenase / alcohol dehydrogenase: bll7898, bll7981, adhC (blr6215); alcohol dehydrogenase, propanol-preferring: bll4101, bll5655, blr2780, blr6070.
(2-Naphthyl)methanol => 2-Naphthaldehyde. (2-Naphthyl)methanol + NAD+ <=> 2-Naphthaldehyde + NADH + H+ (R06927, EC 1.1.1.1). Catalysed by alcohol dehydrogenase: bll4101, blr2780; S-(hydroxymethyl)glutathione dehydrogenase / alcohol dehydrogenase: bll7898, bll7981, adhC; alcohol dehydrogenase, propanol-preferring: bll4101, bll5655, blr2780, blr6070.
2-Bromomaleylacetate => 2-Maleylacetate. 2-Bromomaleylacetate + NADH + H+ <=> 2-Maleylacetate + NAD+ + Bromide (R07781, EC 1.3.1.32). Catalysed by maleylacetate reductase: bll0995, macA.

The pathway described above: Degradation of aromatic compounds - Bradyrhizobium diazoefficiens USDA 110
KEGG pathway bja01220
Class: Pathway map

Microorganisms are known to be capable of degrading diverse chemical substances including man-made chemicals in the environment that are mostly aromatic compounds. This diagram illustrates combination patterns of reaction modules for biodegradation of aromatic compounds, consisting of three main types of ring dihydroxylation modules, followed by meta- or ortho-cleavage modules, together with an optional preprocessing module for converting methyl group to carboxyl group on the aromatic ring.
